L-methionine biosynthesis I in an organism or community that the file does not name
Subsystem of SRR22360825_bin.2 (ParkinsonLab/Chicken_microbiome), a genome-scale metabolic model of an organism or community that the file does not name. It holds 12 reactions and 3 genes.

1. Succinyl-CoA:L-homoserine O-succinyltransferase, EC 2.3.1.46
   Succinyl-CoA + L-Homoserine => CoA + O-Succinyl-L-homoserine  (cytosol)
   Genes: k141_154584_2083_2994

2. O-Succinyl-L-homoserine succinate-lyase (adding cysteine), EC 2.5.1.48
   H+ + Cystathionine + Succinate <=> L-Cysteine + O-Succinyl-L-homoserine  (cytosol)
   Genes: k141_154584_718_1974

3. L-Cysteine hydrogen-sulfide-lyase (deaminating; pyruvate-forming), EC 4.4.1.1, 4.2.1.15
   H2O + L-Cysteine => H+ + NH3 + Pyruvate + H2S  (cytosol)
   Genes: k141_154584_865_1983

4. L-Cystine L-Cysteine-lyase (deaminating), EC 4.4.1.1, 4.2.1.15
   H2O + L-Cystine <=> NH3 + Pyruvate + Thiocysteine  (cytosol)
   Genes: k141_154584_865_1983

5. O4-succinyl-L-homoserine:hydrogen sulfide S-(3-amino-3-carboxypropyl)transferase, EC 2.5.1.48
   H2S + O-Succinyl-L-homoserine <=> Homocysteine + Succinate  (cytosol)
   Genes: k141_154584_718_1974

6. O4-succinyl-L-homoserine:L-selenocysteine Se-(3-amino-3-carboxypropyl)transferase, EC 2.5.1.48
   Selenocysteine + O-Succinylhomoserine <=> H+ + Succinate + Selenocystathionine  (cytosol)
   Genes: k141_154584_718_1974

7. O-Succinyl-L-homoserine succinate-lyase (adding cysteine), EC 2.5.1.48
   L-Cysteine + O-Succinyl-L-homoserine <=> H+ + Succinate + (2R)-2-azaniumyl-4-{[(2R)-2-azaniumyl-2-carboxylatoethyl]sulfanyl}butanoate  (cytosol)
   Genes: k141_154584_718_1974

8. O-Acetylhomoserine succinate-lyase (adding cysteine), EC 2.5.1.48
   Selenocysteine + O-Acetylhomoserine <=> H+ + Acetate + Selenocystathionine  (cytosol)
   Genes: k141_154584_718_1974

9. O-Acetyl-L-homoserine succinate-lyase (adding cysteine), EC 2.5.1.48
   O-Acetyl-L-homoserine + L-Cysteine <=> H+ + Acetate + Cystathionine  (cytosol)
   Genes: k141_154584_718_1974

10. O-phosphorylhomoserine:selenocysteine Se-(3-amino-3-carboxypropyl)transferase, EC 2.5.1.48
   Selenocysteine + O-Phosphorylhomoserine <=> H+ + Phosphate + Selenocystathionine  (cytosol)
   Genes: k141_154584_718_1974

11. O-succinylhomoserine lyase (methanethiol), EC 2.5.1.48
   MTTL + O-Succinyl-L-homoserine => H+ + L-Methionine + Succinate  (cytosol)
   Genes: k141_154584_718_1974

12. O-phosphorylhomoserine:selenocysteine Se-(3-amino-3-carboxypropyl)transferase, EC 2.5.1.48
   Selenocysteine + O-Phospho-L-homoserine => Phosphate + Selenocystathionine  (cytosol)
   Genes: k141_154584_718_1974

Genes: k141_154584_865_1983, k141_154584_2083_2994, k141_154584_718_1974